One subsystem of AGORA2 Escherichia coli 2785200, a genome-scale metabolic model of Escherichia coli 2785200, version 2.01: 17 reactions and 37 genes.

1. 2-Hydroxy-3-oxoadipate glyoxylate-lyase (carboxylating)
   2-Hydroxy-3-oxoadipate + Carbon dioxide <-> 2-Oxoglutarate + glyoxylate + proton  (cytosol)
   Genes: EC2785200_RS14320

2. glyoxalate carboligase, EC 4.1.1.47
   2 glyoxylate + proton -> 2-Hydroxy-3-oxopropanoate + Carbon dioxide  (cytosol)
   Genes: WP_001723194.1 or EC2785200_RS04530

3. hydroxypyruvate isomerase, EC 5.3.1.22
   3-hydroxypyruvate <-> 2-Hydroxy-3-oxopropanoate  (cytosol)
   Genes: WP_000943544.1 or EC2785200_RS16555 or EC2785200_RS04535

4. tartronate semialdehyde reductase irreversible
   2-Hydroxy-3-oxopropanoate + proton + Nicotinamide adenine dinucleotide - reduced -> D-glycerate + Nicotinamide adenine dinucleotide  (cytosol)
   Genes: (WP_000765839.1 or WP_001303675.1 or EC2785200_RS18570 or EC2785200_RS04540) or (WP_001303675.1 or WP_000765839.1 or EC2785200_RS04540 or EC2785200_RS18570)

5. Glycerate Kinase, EC 2.7.1.165, 2.7.1.31
   ATP + D-glycerate -> D-Glycerate 2-phosphate + ADP + proton  (cytosol)
   Genes: WP_000789751.1 or EC2785200_RS15065 or EC2785200_RS10960

6. tartronate semialdehyde reductase, NADP, EC 1.1.1.60
   2-Hydroxy-3-oxopropanoate + proton + Nicotinamide adenine dinucleotide phosphate - reduced <-> D-glycerate + Nicotinamide adenine dinucleotide phosphate  (cytosol)
   Genes: (WP_001303675.1 or WP_000765839.1 or EC2785200_RS04540 or EC2785200_RS18570) or (WP_001303675.1 or WP_000765839.1 or EC2785200_RS04540 or EC2785200_RS18570)

7. Glyoxylate Oxidase
   glyoxylate + Water + Nicotinamide adenine dinucleotide -> 2 proton + Nicotinamide adenine dinucleotide - reduced + oxalate(2-)  (cytosol)
   Genes: WP_001468674.1 or WP_001724049.1 or WP_000153502.1

8. Glyoxylate:NADP+ oxidoreductase (CoA-oxalylating)
   Coenzyme A + glyoxylate + Nicotinamide adenine dinucleotide phosphate <-> Nicotinamide adenine dinucleotide phosphate - reduced + oxalyl-CoA  (cytosol)
   Genes: WP_071590950.1

9. Glyoxylate synthase, reversible, EC 2.3.3.9
   Coenzyme A + proton + L-malate <-> Acetyl-CoA + glyoxylate + Water  (cytosol)
   Genes: 1116016.3.4658_44.peg or 1116016.3.4661_44.peg

10. Formate Dehydrogenase, EC 1.2.1.2
   Formate + Nicotinamide adenine dinucleotide -> Carbon dioxide + Nicotinamide adenine dinucleotide - reduced  (cytosol)
   Genes: EC2785200_RS10210 or (EC2785200_RS10200 or EC2785200_RS10195) or EC2785200_RS10205 or EC2785200_RS20810 or (EC2785200_RS22940 or EC2785200_RS22935) or EC2785200_RS22925 or EC2785200_RS22930 or EC2785200_RS22945

11. Glycolaldehyde dehydrogenase, EC 1.2.1.21
   glycolaldehyde + Water + Nicotinamide adenine dinucleotide <-> glycolate + 2 proton + Nicotinamide adenine dinucleotide - reduced  (cytosol)
   Genes: EC2785200_RS10035

12. lacaldehyde reductase (S-propane-1,2-diol forming), EC 1.1.1.77
   proton + (S)-lactaldehyde + Nicotinamide adenine dinucleotide - reduced <-> (S)-propane-1,2-diol + Nicotinamide adenine dinucleotide  (cytosol)
   Genes: (EC2785200_RS16845 or WP_001626650.1) or (EC2785200_RS16845 or WP_001626650.1)

13. Phosphoglycolate Phosphatase, EC 3.1.3.18
   2-phosphonatoglycolate(3-) + Water -> glycolate + hydrogenphosphate  (cytosol)
   Genes: WP_001031729.1 or EC2785200_RS19950

14. (R,R)-tartrate carboxy-lyase (D-glycerate-forming), irreversible
   proton + L-tartrate -> Carbon dioxide + D-glycerate  (cytosol)
   Genes: EC2785200_RS11980 and EC2785200_RS11980

15. L(+)-tartrate dehydratase, EC 4.2.1.32
   L-tartrate -> Water + Oxaloacetate  (cytosol)
   Genes: EC2785200_RS18265 or EC2785200_RS18260

16. tartrate dehydrogenase, EC 1.1.1.93
   Nicotinamide adenine dinucleotide + L-tartrate <-> proton + Nicotinamide adenine dinucleotide - reduced + Oxaloglycolate  (cytosol)
   Genes: (EC2785200_RS11980 and EC2785200_RS11980) or EC2785200_RS11980

17. meso-Tartaric acid:NAD+ oxidoreductase, EC 1.1.1.93
   Nicotinamide adenine dinucleotide + meso-Tartrate <-> proton + Nicotinamide adenine dinucleotide - reduced + Oxaloglycolate  (cytosol)
   Genes: (EC2785200_RS11980 and EC2785200_RS11980) or EC2785200_RS11980

Genes: EC2785200_RS14320, EC2785200_RS10210, EC2785200_RS10200, EC2785200_RS10195, EC2785200_RS10205, EC2785200_RS20810, EC2785200_RS22940, EC2785200_RS22935, EC2785200_RS22925, EC2785200_RS22930, EC2785200_RS22945, EC2785200_RS10035, WP_001723194.1, EC2785200_RS04530, WP_001468674.1, WP_001724049.1, WP_000153502.1, WP_071590950.1, 1116016.3.4658_44.peg, 1116016.3.4661_44.peg, WP_000789751.1, EC2785200_RS15065, EC2785200_RS10960, WP_000943544.1, EC2785200_RS16555, EC2785200_RS04535, EC2785200_RS16845, WP_001626650.1, WP_001031729.1, EC2785200_RS19950, EC2785200_RS11980, EC2785200_RS18265, EC2785200_RS18260, WP_000765839.1, WP_001303675.1, EC2785200_RS18570, EC2785200_RS04540

Subsystem: Glyoxylate and dicarboxylate metabolism